One subsystem of SRR9220699.asm1 (Gibbons-Lab/2021_microbiome_course_data), a genome-scale metabolic model of an organism or community that the file does not name: 8 reactions and 2 genes.
The model file names no subsystems; reactions are grouped by the subsystem or pathway that their identifiers have in BiGG, VMH, KEGG or MetaCyc, so a group may be only a fragment of its pathway.

reaction | equation | compartment | EC | gene rule | PMID
Phosphoribosylpyrophosphate synthetase | ATP + Alpha-D-Ribose 5-phosphate <-> AMP + H+ + 5-Phospho-alpha-D-ribose 1-diphosphate | cytosol | 2.7.6.1 | k141_106_87 or k141_77_70 | -
ATP phosphoribosyltransferase | ATP + 5-Phospho-alpha-D-ribose 1-diphosphate -> Diphosphate + 1-(5-Phosphoribosyl)-ATP | cytosol | 2.4.2.17 | - | -
Phosphoribosyl-ATP pyrophosphatase | H2O + 1-(5-Phosphoribosyl)-ATP -> H+ + Diphosphate + 1-(5-Phosphoribosyl)-AMP | cytosol | 3.6.1.31 | - | -
Phosphoribosyl-AMP cyclohydrolase | H2O + 1-(5-Phosphoribosyl)-AMP -> 1-(5-Phosphoribosyl)-5-[(5-phosphoribosylamino)methylideneamino]imidazole-4-carboxamide | cytosol | 3.5.4.19 | - | -
1-(5-phosphoribosyl)-5-[(5-phosphoribosylamino)methylideneamino)imidazole-4-carboxamide isomerase | 1-(5-Phosphoribosyl)-5-[(5-phosphoribosylamino)methylideneamino]imidazole-4-carboxamide <-> 5-[(5-phospho-1-deoxyribulos-1-ylamino)methylideneamino]-1-(5-phosphoribosyl)imidazole-4-carboxamide | cytosol | 5.3.1.16 | - | -
Imidazole-glycerol-3-phosphate synthase | L-Glutamine + 5-[(5-phospho-1-deoxyribulos-1-ylamino)methylideneamino]-1-(5-phosphoribosyl)imidazole-4-carboxamide -> 5-Amino-1-(5-Phospho-D-ribosyl)imidazole-4-carboxamide + D-erythro-1-(Imidazol-4-yl)glycerol 3-phosphate + L-Glutamate + H+ | cytosol | 2.4.2.-, 4.1.3.- | - | -
Histidinol-phosphatase | H2O + L-Histidinol phosphate -> L-Histidinol + Phosphate | cytosol | 3.1.3.15 | - | -
Histidinol dehydrogenase, cytosol | H2O + L-Histidinol + 2 NAD+ -> 3 H+ + L-Histidine + 2 NADH | cytosol | 1.1.1.23 | - | -

Genes: k141_106_87, k141_77_70

Subsystem: Histidine metabolism